One subsystem of model (LewisLabUCSD/iCHO3K), a genome-scale metabolic model of an organism or community that the file does not name: 9 reactions and 14 genes.

reaction | equation | compartment | EC | gene rule | PMID
2-Hydroxybutyrate:NAD+ oxidoreductase | NAD(1-) + 2-Hydroxybutyrate <=> H+ + NADH(2-) + 2-Oxobutanoate | cytosol | 1.1.1.27 | (100689064) or (100770347) or (100751959) or (100769710) or (100770821) or (100751672) | -
acetate-CoA ligase (AMP-forming) | propionate + CoA + ATP(4-) => Diphosphate(3-) + Propanoyl-CoA + AMP(2-) | mitochondrion | 6.2.1.17 | (100769754) or (100772576) | -
Propanoyl-CoA:FAD 2,3-oxidoreductase, mitochondrial | Propanoyl-CoA + FAD => acryloyl-CoA(4-) + FADH2 | mitochondrion | 1.3.8.7 | (100751213) or (100770943) or (100774097) or (100766828) | -
EC:1.2.7.2 | NAD(1-) + CoA + 2-Oxobutanoate <=> NADH(2-) + Propanoyl-CoA + CO2 | mitochondrion | - | - | -
Acetoacetyl-CoA:acetate CoA-transferase | CoA + ATP(4-) + acetoacetate => AMP(2-) + Diphosphate(3-) + Acetoacetyl-CoA | cytosol | 6.2.1.16 | 100750893 | -
Acetoacetate decarboxylation (irreversible), mitochondrial | H+ + acetoacetate => CO2 + Acetone | mitochondrion | 4.1.1.4 | - | -
2-methylcitrate synthase | H2O + Propanoyl-CoA + Oxaloacetate => H+ + CoA + 2-methylcitrate(3-) | cytosol | 2.3.3.5 | - | -
3-hydroxypropanoate:NAD+ oxidoreductase beta-Alanine metabolism / Propanoate metabolism EC:1.1.1.59 | NAD(1-) + 3-hydroxypropionate => H+ + NADH(2-) + 3-oxopropanoate | mitochondrion | 1.1.1.59 | - | -
methylmalonate-semialdehyde dehydrogenase (malonic semialdehyde), mitochondrial | NAD(1-) + CoA + 3-oxopropanoate => NADH(2-) + CO2 + Acetyl-CoA | mitochondrion | 1.2.1, 1.2.1.18, 1.2.1.27 | 100754996 | -

Subsystem: PROPANOATE METABOLISM